One subsystem of AGORA2 Streptococcus pneumoniae GA17570, a genome-scale metabolic model of Streptococcus pneumoniae GA17570, version 2.01: 18 reactions and 20 genes.

1. Methyltransferase, EC 2.1.1.-
   5 Methyltetrahydropteroyltri L glutamate + S-Adenosyl-L-homocysteine + H+ ⇌ S-Adenosyl-L-methionine + Tetrahydropteroyltri L glutamate  (cytosol)
   Genes: SPAR50_RS06170
   MetaNetX MNXR29256

2. S-adenosylhomocysteine nucleosidase reversible, EC 3.2.2.9
   S-Adenosyl-L-homocysteine + H2O ⇌ Adenine + S-Ribosyl-L-homocysteine  (cytosol)
   Genes: SPAR50_RS08055 and SPAR50_RS08055
   MetaNetX MNXR579

3. S-ribosylhomocysteine cleavage enzyme, EC 4.4.1.21
   S-Ribosyl-L-homocysteine → 4,5-dihydroxy-2,3-pentanedione + L-homocysteine  (cytosol)
   Genes: SPAR50_RS05060
   MetaNetX MNXR4623

4. Cystathionine Beta-Synthase, EC 4.2.1.22
   L-homocysteine + L-serine → L-cystathionine + H2O  (cytosol)
   Genes: 760791.3.2219_5.peg
   Rhea 10115; KEGG R01290; MetaNetX MNXR97019

5. cystathionine b-lyase, EC 4.4.1.8
   L-cystathionine + H2O → L-homocysteine + Ammonium + Pyruvate  (cytosol)
   Genes: 760791.3.1479_18.peg or 760791.3.653_18.peg
   MetaNetX MNXR93712

6. 5 methyltetrahydropteroyltriglutamate homocysteine S methyltransferase, EC 2.1.1.14
   5 Methyltetrahydropteroyltri L glutamate + L-homocysteine → L-methionine + Tetrahydropteroyltri L glutamate  (cytosol)
   Genes: 760791.3.570_18.peg
   MetaNetX MNXR7613

7. Methionine Adenosyltransferase, EC 2.5.1.6
   ATP + H2O + L-methionine → S-Adenosyl-L-methionine + phosphate + Diphosphate  (cytosol)
   Genes: SPAR50_RS07030
   Rhea 21083; KEGG R00177; MetaNetX MNXR101407

8. L-methionine-S-oxide reductase, reversible, EC 1.8.4.13, 1.8.4.14
   L-Methionine Sulfoxide + Reduced thioredoxin ⇌ H2O + L-methionine + Oxidized thioredoxin  (cytosol)
   Genes: SPAR50_RS06480 or SPAR50_RS09630
   MetaNetX MNXR83306

9. cysteine synthase (Thiosulfate), EC 2.5.1.47
   O-Acetyl-L-serine + Reduced thioredoxin + thiosulfate(2-) ⇌ Acetate + L-cysteine + H+ + Sulfite + Oxidized thioredoxin  (cytosol)
   Genes: SPAR50_RS14140
   MetaNetX MNXR82091

10. Cysteine Desulfhydrase, EC 4.4.1.1
   L-cysteine + H2O → Hydrogen sulfide + Ammonium + Pyruvate  (cytosol)
   Genes: SPAR50_RS06545
   MetaNetX MNXR82085

11. O-acetylhomoserine (thiol)-lyase, EC 2.5.1.49
   O-Acetyl-L-homoserine + Hydrogen sulfide → Acetate + H+ + L-homocysteine  (cytosol)
   Genes: 760791.3.1199.peg
   MetaNetX MNXR30666

12. cysteine synthase, EC 2.5.1.47
   O-Acetyl-L-serine + Hydrogen sulfide → Acetate + L-cysteine + H+  (cytosol)
   Genes: 760791.3.2219_5.peg
   MetaNetX MNXR30965

13. O-Acetyl-L-homoserine succinate-lyase (adding cysteine), EC 2.5.1.48
   O-Acetyl-L-homoserine + L-cysteine → Acetate + L-cystathionine + H+  (cytosol)
   Genes: 760791.3.1480.peg
   MetaNetX MNXR79604

14. O-succinylhomoserine lyase reversible, EC 4.2.99.9
   L-cysteine + O-Succinyl-L-homoserine ⇌ L-cystathionine + H+ + Succinate  (cytosol)
   Genes: SPAR50_RS10420
   MetaNetX MNXR15065

15. O-succinylhomoserine lyase (elimination), reversible, EC 4.2.99.9
   H2O + O-Succinyl-L-homoserine ⇌ 2-Oxobutanoate + H+ + Ammonium + Succinate  (cytosol)
   Genes: SPAR50_RS10420
   MetaNetX MNXR84197

16. homoserine O-succinyltransferase, EC 2.3.1.46
   L-homoserine + Succinyl-CoA → CoA + O-Succinyl-L-homoserine  (cytosol)
   Genes: 760791.3.1586.peg
   MetaNetX MNXR3051

17. Serine acetyltransferase (EC 2.3.1.30)
   Acetyl-CoA + L-serine → O-Acetyl-L-serine + CoA  (cytosol)
   Genes: 760791.3.2096_3.peg or 760791.3.573_1.peg
   MetaNetX MNXR4808

18. L-Serine Ammonia-Lyase Ec:4.3.1.17
   L-serine → Ammonium + Pyruvate  (cytosol)
   Genes: SPAR50_RS03995 and SPAR50_RS03990
   MetaNetX MNXR84190

Subsystem: Methionine and cysteine metabolism